AGORA2 Enterococcus faecium E1293: Pyruvate metabolism
Organism: Enterococcus faecium E1293
18 reactions and 19 genes.

- Acetaldehyde + CoA + NAD+ <-> Acetyl-CoA + H+ + NADH in the cytosol. acetaldehyde dehydrogenase (acetylating) (EC 1.2.1.10), encoded by OGY_RS04630.
- Acetyl-CoA + Carboxybiotin-carboxyl-carrier protein -> Holocarboxylase (biotin covalent bound to Lys residue of apoC) + Malonyl-CoA in the cytosol. Acetyl-CoA:carbon-dioxide ligase (ADP-forming) (EC 6.4.1.2), encoded by OGY_RS12105 and OGY_RS12110.
- Acetyl-CoA + CO2 + Reduced ferredoxin <-> CoA + Oxidized ferredoxin + H+ + Pyruvate in the cytosol. Pyruvate-flavodoxin oxidoreductase (EC 1.2.7.-) (EC 1.2.7.1), encoded by OGY_RS09080.
- D-lactate + NAD+ <-> H+ + NADH + Pyruvate in the cytosol. D-Lactate Dehydrogenase (EC 1.1.1.28), encoded by OGY_RS11165.
- CoA + Pyruvate -> Acetyl-CoA + Formate in the cytosol. pyruvate formate lyase (EC 2.3.1.54), encoded by OGY_RS11315 or OGY_RS11310.
- Acetyl-CoA + phosphate <-> Acetyl phosphate + CoA in the cytosol. phosphotransacetylase (EC 2.3.1.8), encoded by OGY_RS06815.
- Acetate + ATP <-> Acetyl phosphate + ADP in the cytosol. acetate kinase (EC 2.7.2.1), encoded by OGY_RS14510.
- H+ + O2 + phosphate + Pyruvate -> Acetyl phosphate + CO2 + Hydrogen peroxide in the cytosol. pyruvate oxidase (EC 1.2.3.3), encoded by OGY_RS03615.
- D-Glyceraldehyde + H+ + NADH <-> Glycerol + NAD+ in the cytosol. alcohol dehydrogenase (glycerol) (EC 1.1.1.1), encoded by OGY_RS13690 or OGY_RS04630.
- glycerone + Phosphoenolpyruvate -> Dihydroxyacetone phosphate + Pyruvate in the cytosol. Dihydroxyacetone phosphotransferase (EC 2.7.1.121), encoded by OGY_RS05535 or OGY_RS05535 or OGY_RS05545 or OGY_RS05540.
- Dihydroxyacetone phosphate -> methylglyoxal + phosphate in the cytosol. Methylglyoxal Synthase (EC 4.2.3.3), encoded by OGY_RS13560.
- Reduced glutathione + methylglyoxal -> (R)-S-lactoylglutathionate(1-) in the cytosol. Lactoylglutathione Lyase (EC 4.4.1.5), encoded by OGY_RS07225.
- H2O + (R)-S-lactoylglutathionate(1-) -> Reduced glutathione + H+ + D-lactate in the cytosol. Hydroxyacylglutathione Hydrolase (EC 3.1.2.6), encoded by OGY_RS10805.
- 2 Ferricytochrome c + D-lactate -> 2 Ferrocytochrome C + 2 H+ + Pyruvate in the cytosol. D-Lactate dehydrogenase irreversible (EC 1.1.2.4, 1.1.2.5), encoded by OGY_RS11165.
- D-lactate + Ubiquinone-8 -> Pyruvate + Ubiquinol-8 in the cytosol. D-lactate dehydrogenase (EC 1.1.2.4), encoded by OGY_RS11165.
- 2 Ferricytochrome c + L-lactate -> 2 Ferrocytochrome C + 2 H+ + Pyruvate in the cytosol. L-Lactate dehydrogenase, irreversible, encoded by OGY_RS16865 or OGY_RS10210.
- L-lactate + Ubiquinone-8 -> Pyruvate + Ubiquinol-8 in the cytosol. L-Lactate dehydrogenase (ubiquinone) (EC 1.1.2.3), encoded by OGY_RS16865 or OGY_RS10210.
- L-lactate + Menaquinone 8 -> Menaquinol 8 + Pyruvate in the cytosol. L-Lactate dehydrogenase (menaquinone) (EC 1.1.2.3), encoded by OGY_RS10210 or OGY_RS16865.